One subsystem of Generic genome-scale metabolic model of Homo sapiens (WalhoutLab/eFPA), a genome-scale metabolic model of Homo sapiens: 6 reactions and 13 genes.

reaction | equation | compartment | EC | gene rule | PMID
HMR_6509 | FAD + H2O -> AMP + FMN + 2 H+ | cytosol | 3.6.1.9, 3.6.1.18 | ENPP3 or ENPP1 | 11579996, 11946484, 1315502, 5636362, 8881717, 9211338
HMR_6507 | FMN + H2O -> Pi + riboflavin | cytosol | 3.1.3.2 | ACP3 or ACP5 or ACP4 or ACP1 or PXYLP1 or ACP6 or ACP7 | 12623014, 14630025
HMR_6506 | ATP + riboflavin -> ADP + FMN + H+ | cytosol | 2.7.1.26 | RFK | 12623014, 14630025
HMR_6508 | ATP + FMN + H+ -> FAD + PPi | cytosol | 2.7.7.2 | FLAD1 or LENEP | 16643857, 2157358, 6298797
HMR_6510 | FAD + H+ + NADH -> FADH2 + NAD+ | cytosol | 1.5.1.38 | - | 10620517
HMR_6511 | FAD + H+ + NADPH -> FADH2 + NADP+ | cytosol | 1.5.1.30 | BLVRB | 10620517

Genes: RFK, ACP3, ACP5, ACP4, ACP1, PXYLP1, ACP6, ACP7, FLAD1, LENEP, ENPP3, ENPP1, BLVRB

Subsystem: Riboflavin metabolism